Propanoate metabolism in Escherichia coli TA124
Subsystem of AGORA2 Escherichia coli TA124, a genome-scale metabolic model of Escherichia coli TA124, version 2.01. It holds 11 reactions and 13 genes.

- Acetoacetate + ATP + CoA -> Acetoacetyl-CoA + AMP + Diphosphate in the cytosol. Acetoacetyl Coenzyme A:Acetate Coa-Transferase (EC 6.2.1.16), encoded by unknown gene and ESRG_RS10650. Rhea 16120; KEGG R01357; MetaNetX MNXR95136.
- Succinyl-CoA <-> (R)-methylmalonyl-CoA(5-) in the cytosol. Methylmalonyl-CoA mutase (EC 5.4.99.2), encoded by ESRG_RS20545. MetaNetX MNXR3604.
- 2-Oxobutanoate + CoA -> Formate + Propanoyl-CoA in the cytosol. 2-Oxobutanoate formate lyase (EC 2.3.1.54), encoded by (ESRG_RS21660 or ESRG_RS05155 or ESRG_RS18125) or ESRG_RS21660. MetaNetX MNXR3938.
- H2O + Oxaloacetate + Propanoyl-CoA -> 2-methylcitrate(3-) + CoA + H+ in the cytosol. 2-Methylcitrate Synthase (EC 2.3.3.5), encoded by ESRG_RS04245. Rhea 23783; KEGG R00931; MetaNetX MNXR101417.
- 2-methylcitrate(3-) -> (Z)-but-2-ene-1,2,3-tricarboxylate + H2O in the cytosol. 2-methylcitrate dehydratase (EC 4.2.1.79), encoded by ESRG_RS04240. MetaNetX MNXR33677.
- (Z)-but-2-ene-1,2,3-tricarboxylate + H2O -> (2S,3R)-3-hydroxybutane-1,2,3-tricarboxylate in the cytosol. 2-methylisocitrate dehydratase (EC 4.2.1.99), no gene assigned.
- (2S,3R)-3-hydroxybutane-1,2,3-tricarboxylate <-> Pyruvate + Succinate in the cytosol. methylisocitrate lyase (EC 4.1.3.30), encoded by ESRG_RS04250. MetaNetX MNXR3442.
- phosphate + Propanoyl-CoA -> CoA + Propanoyl phosphate in the cytosol. Phosphate acetyltransferase (EC 2.3.1.8), encoded by ESRG_RS08080. MetaNetX MNXR4501.
- ADP + Propanoyl phosphate <-> ATP + Propionate in the cytosol. Propionate kinase (EC 2.7.2.1), encoded by (ESRG_RS21665 or ESRG_RS08075) or ESRG_RS21665. MetaNetX MNXR4375.
- ATP + CoA + Propionate -> ADP + phosphate + Propanoyl-CoA in the cytosol. Acetate Coenzyme A Ligase (ADP-Forming) (EC 6.2.1.13), encoded by ESRG_RS12710 and ESRG_RS04235. MetaNetX MNXR95221.
- ATP + CoA + Propionate -> AMP + Propanoyl-CoA + Diphosphate in the cytosol. Acetyl Coenzyme A Synthase (Propionate) (EC 6.2.1.17), encoded by ESRG_RS04235. MetaNetX MNXR95222.